AGORA2 Salmonella enterica subsp enterica serovar Agona str 22 H 04: Tetrahydrobiopterin metabolism
Organism: Salmonella enterica subsp enterica serovar Agona str 22 H 04
3 reactions and 2 genes.

1. 6, 7-Dihydropteridine Reductase, EC 1.5.1.34
   6,7-dihydrobiopterin + H+ + NADH => NAD+ + 5,6,7,8-tetrahydrobiopterin  (cytosol)
   Genes: SA22_RS11020

2. GTP Cyclohydrolase I, EC 3.5.4.16
   GTP + H2O => 7,8-dihydroneopterin 3-triphosphate(4-) + Formate + H+  (cytosol)
   Genes: 1265618.3.3279_1.peg

3. NADPH:6, 7-Dihydropteridine Oxidoreductase Ec:1.5.1.34
   6,7-dihydrobiopterin + H+ + NADPH => NADP+ + 5,6,7,8-tetrahydrobiopterin  (cytosol)
   Genes: SA22_RS11020

Genes: SA22_RS11020, 1265618.3.3279_1.peg